Histidine metabolism in Clostridioides difficile BI1
Subsystem of 699034.5 (emmamglass/PATHGENN), a genome-scale metabolic model of Clostridioides difficile BI1. It holds 13 reactions and 21 genes.
The model file names no subsystems; reactions are grouped by the subsystem or pathway that their identifiers have in BiGG, VMH, KEGG or MetaCyc, so a group may be only a fragment of its pathway.
Identifiers like abi:Aboo_1291 are KEGG genes, often of other species, which seem to stand in for this genome's matching genes.

1. 4-imidazolone-5-propanoate amidohydrolase (rxn01642_c), EC 3.5.2.7
   4-Imidazolone-5-propanoate + H2O → N-Formimino-L-glutamate  (cytosol)
   Genes: abi:Aboo_1291 or tpk:JO40_03860

2. 5-Formiminotetrahydrofolate:L-glutamate N-formiminotransferase (rxn01641_c), EC 2.1.2.5
   5-Formiminotetrahydrofolate + L-Glutamate ⇌ Tetrahydrofolate + N-Formimino-L-glutamate  (cytosol)
   Genes: bbau:AEM51_01765

3. Imidazole acetaldehyde:NAD+ oxidoreductase (rxn32516_c), EC 1.2.1.3
   Imidazole acetaldehyde + H2O + NAD ⇌ 4-Imidazoleacetate + NADH + 2 H+  (cytosol)
   Genes: cdc:CD196_2070

4. Phosphoribosyladenosine Triphosphate:Pyrophosphate Phosphoribosyltransferase (rxn19213_c), EC 2.4.2.17
   ATP + PRPP → Phosphoribosyl-ATP + PPi + H+  (cytosol)
   Genes: cdc:CD196_1419 or cdf:CD630_15480

5. Phosphoribosyl-Atp Pyrophosphatase (rxn19898_c), EC 3.6.1.31
   H2O + Phosphoribosyl-ATP → Phosphoribosyl-AMP + PPi + 2 H+  (cytosol)
   Genes: cdc:CD196_1426

6. 1-(5-phospho-D-ribosyl)-AMP 1,6-hydrolase (rxn30697_c), EC 3.5.4.19
   H2O + Phosphoribosyl-AMP ⇌ phosphoribosylformiminoaicar-phosphate  (cytosol)
   Genes: cdc:CD196_1426

7. 1-(5-Phosphoribosyl)-5-[(5-Phosphoribosylamino)Methylideneamino]Imidazole-4-Carboxamide Ketol-Isomerase (rxn20608_c), EC 5.3.1.16
   phosphoribosylformiminoaicar-phosphate ⇌ phosphoribulosylformimino-AICAR-phosphate  (cytosol)
   Genes: cdc:CD196_1424

8. GLUTAMIDOTRANS-RXN (rxn19830_c), EC 2.4.2.-, 4.1.3.-, 4.3.2.10
   L-Glutamine + phosphoribulosylformimino-AICAR-phosphate → L-Glutamate + H+ + D-erythro-imidazol-glycerol-phosphate + AICAR  (cytosol)
   Genes: cdc:CD196_1423 or cdc:CD196_1425

9. 5-Amino-2-oxopentanoate:2-oxoglutarate aminotransferase (rxn38148_c), EC 2.6.1.9
   L-Glutamate + imidazole acetol-phosphate ⇌ 2-Oxoglutarate + L-histidinol-phosphate  (cytosol)
   Genes: cdf:CD630_15490 or cdc:CD196_2064 or tep:TepRe1_2041

10. HISTIDPHOS-RXN (rxn30698_c), EC 3.1.3.15
   L-histidinol-phosphate + H2O → L-Histidinol + Phosphate  (cytosol)
   Genes: meku:HUW50_06775 or pste:PSTEL_21570 or cdc:CD196_0683 or ert:EUR_24750 or cdc:CD196_0950 or cdc:CD196_2054

11. Histidinol dehydrogenase (rxn19896_c), EC 1.1.1.23
   NAD + L-Histidinol ⇌ NADH + H+ + L-Histidinal  (cytosol)
   Genes: cdf:CD630_15820

12. Histidinal dehydrogenase (rxn19892_c), EC 1.1.1.23
   L-Histidinal + H2O + NAD ⇌ L-Histidine + NADH + 2 H+  (cytosol)
   Genes: cdf:CD630_15820

13. D-erythro-1-(Imidazol-4-yl)glycerol 3-phosphate hydro-lyase (rxn30708_c), EC 4.2.1.19
   D-erythro-imidazol-glycerol-phosphate → imidazole acetol-phosphate + H2O  (cytosol)
   Genes: cdc:CD196_1422